Nitrogen metabolism in an organism or community that the file does not name
Subsystem of 1496.5998.PATRIC.KEGGprot.bhi (csbl/cdifficile_diet_interactions), a genome-scale metabolic model of an organism or community that the file does not name. It holds 7 reactions and 18 genes.
The model file names no subsystems; reactions are grouped by the subsystem or pathway that their identifiers have in BiGG, VMH, KEGG or MetaCyc, so a group may be only a fragment of its pathway.
Gene identifiers with a prefix, such as cdf:CD630_35910, appear to be sequence matches in KEGG and can belong to other species.

- Carbamate + ATP ⇌ ADP + Carbamoylphosphate in the cytosol. ATP:carbamate phosphotransferase (EC 2.7.2.2), encoded by cdf:CD630_35910 or cdf:CD630_35880 or cdf:CD630_35890 or cdf:CD630_35900 or haxi:HAALTHF_04080n or ctc:CTC_01706.
- Ethylnitronate + O2 + H+ + FMNH2 ⇌ H2O + FMN + Acetaldehyde + Nitrite in the cytosol. ethylnitronate:oxygen 2-oxidoreductase (nitrite-forming) (EC 1.13.12.16), encoded by pdc:CDIF630_02349 or amij:EQM06_11510.
- Nitrite + 7 H+ + 6 Reducedferredoxin ⇌ 2 H2O + NH3 + 6 Oxidizedferredoxin in the cytosol. Ferredoxin--Nitrite Reductase (EC 1.7.7.1), encoded by cdf:CD630_24310.
- N2 + 16 H2O + 16 ATP + 8 Reducedferredoxin ⇌ H2 + 16 ADP + 16 Phosphate + 2 NH3 + 6 H+ + 8 Oxidizedferredoxin in the cytosol. reduced ferredoxin:dinitrogen oxidoreductase (ATP-hydrolysing) (EC 1.18.6.1), encoded by mzi:HWN40_01995 or metf:CFE53_03355.
- 3 NADH + 4 H+ + Nitrite → NH4OH + H2O + 3 NAD in the cytosol. ammonium-hydroxide:NADP+ oxidoreductase (EC 1.7.1.4), encoded by fva:FV113G1_06790 or cad:Curi_c17840 or ctc:CTC_02521 or cbj:H04402_01403.
- R-CN + 2 H2O ⇌ NH3 + Carboxylic acid in the cytosol. Nitrile aminohydrolase (EC 3.5.5.1, 3.5.5.2, 3.5.5.5), encoded by cdf:CD630_28420 or lrs:PX52LOC_04805.
- Hydroxylamine + NADH + 2 H+ → H2O + NAD + NH3 in the cytosol. Hydroxylamine Reductase (Nadh) (EC 1.7.1.10, 1.7.99.1), encoded by cdf:CD630_21680.